MegaModel for ASV00289;seqs=86263;samples=412 from 1 members (ModelSEED/MicrobiomeNotebooks): Amino Acid Metabolism
Organism: an organism or community that the file does not name
3 reactions and 4 genes.
The model file names no subsystems; reactions are grouped by the subsystem or pathway that their identifiers have in BiGG, VMH, KEGG or MetaCyc, so a group may be only a fragment of its pathway.

- (S)-2-Acetolactate + Thiamine diphosphate ⇌ Hydroxy ethyl Thiamin diphosphate + Pyruvate in the cytosol. 2-Acetolactate pyruvate-lyase (carboxylating) (EC 2.2.1.6), encoded by BBD37_RS11450 and BBD37_RS11445.
- Glyceraldehyde 3-phosphate + L-glutamine + D-ribulose 5-phosphate(2-) → Pyridoxal 5-phosphate + L-glutamate + 3 Water + proton + hydrogenphosphate in the cytosol. Pyridoxine biosynthesis glutamine amidotransferase (EC 2.4.2.-), encoded by BBD37_RS01050 or BBD37_RS01045.
- N(2)-acetyl-L-ornithine + L-glutamate ⇌ N-acetyl-L-glutamate(2-) + Ornithine in the cytosol. ornithine transacetylase (EC 2.3.1.35), no gene assigned.